AGORA2 Escherichia coli 97 0010: Squalene and cholesterol synthesis
Organism: Escherichia coli 97 0010
4 reactions and 7 genes.

- (R)-5-Diphosphomevalonate + ATP → ADP + CO2 + Isopentenyl diphosphate + phosphate in the cytosol. Diphosphomevalonate Decarboxylase, Cytosol, encoded by WP_000137640.1.
- Isopentenyl diphosphate ⇌ Dimethylallyl diphosphate in the cytosol. Isopentenyl-Diphosphate D-Isomerase (EC 5.3.3.2), encoded by EC970010_RS19870 or WP_001192814.1.
- Farnesyl diphosphate ⇌ alpha-Farnesene + Diphosphate in the cytosol. (2E,6E)-farnesyl-diphosphate diphosphate-lyase(alpha-farnesene-forming), encoded by WP_001297933.1 or EC970010_RS16605.
- ATP + (R)-mevalonate → (R)-5-phosphonatomevalonate(3-) + ADP + H+ in the cytosol. Mevalonate Kinase (ATP) Cytosol, encoded by EC970010_RS17120 or WP_001219315.1.

Genes: WP_000137640.1, WP_001297933.1, EC970010_RS16605, EC970010_RS19870, WP_001192814.1, EC970010_RS17120, WP_001219315.1